A KEGG organism pathway
Organism: Bacillus sp. NSP9.1 (Prokaryotes > Bacteria > Bacilli > Bacillus)
Derived from the reference map by orthology, which does not show that the pathway is active here.
Only part of this genome's gene assignments is listed here.

Reactions
  Succinate + Quinone => Fumarate + Hydroquinone. Quinone + Succinate <=> Hydroquinone + Fumarate (R02164, EC 1.3.5.1). Catalysed by succinate dehydrogenase iron-sulfur subunit: sdhB (M654_017530).

Other genes on the map
  atpE (M654_002695): F-type H+-transporting ATPase subunit c [K02110]
  atpA (M654_002710): F-type H+/Na+-transporting ATPase subunit alpha [K02111; EC 7.1.2.2, 7.2.2.1]
  atpD (M654_002720): F-type H+/Na+-transporting ATPase subunit beta [K02112; EC 7.1.2.2, 7.2.2.1]
  ctaD (M654_010390): cytochrome c oxidase subunit I [K02274; EC 7.1.1.9]
  ctaF (M654_010400): cytochrome c oxidase subunit IV [K02277; EC 7.1.1.9]
  qoxC (M654_002235): cytochrome aa3-600 menaquinol oxidase subunit III [K02828; EC 7.1.1.5]
  qcrB (M654_014485): quinol---cytochrome c reductase cytochrome b subunit, bacillus type [K03887; EC 7.1.1.8]

The pathway described above: Oxidative phosphorylation - Bacillus sp. NSP9.1
KEGG pathway banp00190
Class: Metabolism > Energy metabolism

Modules complete in this genome
  Cytochrome bc1 complex respiratory unit (M00151)
  Cytochrome c oxidase, prokaryotes (M00155)
  Cytochrome aa3-600 menaquinol oxidase (M00416)
  F-type ATPase, prokaryotes and chloroplasts (M00157)
